Purine catabolism in Eggerthella sp YY7918
Subsystem of AGORA2 Eggerthella sp YY7918, a genome-scale metabolic model of Eggerthella sp YY7918, version 2.01. It holds 7 reactions and 3 genes.

1. 5aizc decarboxylase (5AIZCDC), EC 4.1.1.21
   5-amino-1-(5-phospho-D-ribosyl)imidazole-4-carboxylate + H+ -> 5-amino-1-(5-phospho-D-ribosyl)imidazole + CO2  (cytosol)
   Genes: 502558.6.peg.112

2. Purine-Nucleoside Phosphorylase (Deoxyadenosine) (PUNP2), EC 2.4.2.1
   2-deoxyadenosine + phosphate <-> 2-Deoxy-D-ribose 1-phosphate + Adenine  (cytosol)
   Genes: 502558.6.peg.1759

3. Purine-Nucleoside Phosphorylase (Deoxyguanosine) (PUNP4), EC 2.4.2.1, 2.4.2.4
   Deoxyguanosine + phosphate <-> 2-Deoxy-D-ribose 1-phosphate + Guanine  (cytosol)
   Genes: 502558.6.peg.1759

4. Purine-Nucleoside Phosphorylase (Deoxyinosine) (PUNP6), EC 2.4.2.1, 2.4.2.4
   Deoxyinosine + phosphate <-> 2-Deoxy-D-ribose 1-phosphate + Hypoxanthine  (cytosol)
   Genes: 502558.6.peg.1759

5. Purine-Nucleoside Phosphorylase (Inosine) (PUNP5), EC 2.4.2.1, 2.4.2.15
   Inosine + phosphate <-> Hypoxanthine + alpha-D-Ribose 1-phosphate  (cytosol)
   Genes: 502558.6.peg.1759

6. Purine-Nucleoside Phosphorylase (Guanosine) (PUNP3), EC 2.4.2.1, 2.4.2.15
   Guanosine + phosphate <-> Guanine + alpha-D-Ribose 1-phosphate  (cytosol)
   Genes: 502558.6.peg.1759

7. xanthine phosphoribosyltransferase (XPPT), EC 2.4.2.22, 2.4.2.8
   5-Phospho-alpha-D-ribose 1-diphosphate + Xanthine -> Diphosphate + Xanthosine 5-phosphate  (cytosol)
   Genes: 502558.4.2428.peg